Pathway: Metabolic pathways - Streptococcus agalactiae GD201008-001 (serotype Ia) (part 3 of 4)
KEGG pathway sgc01100
Organism: Streptococcus agalactiae GD201008-001 (serotype Ia) (Prokaryotes > Bacteria > Bacilli > Streptococcus)
Projected from a reference pathway through KEGG orthologs, so not all of it need apply to this organism.

Further reactions
* D-Fructose 6-phosphate <=> D-Mannose 6-phosphate. D-Mannose 6-phosphate <=> D-Fructose 6-phosphate (R00772, EC 5.3.1.8). Catalysed by mannose-6-phosphate isomerase: manA (A964_1592).
* 2-C-Methyl-D-erythritol 4-phosphate <=> 4-(Cytidine 5'-diphospho)-2-C-methyl-D-erythritol. 2-C-Methyl-D-erythritol 4-phosphate + CTP <=> 4-(Cytidine 5'-diphospho)-2-C-methyl-D-erythritol + Diphosphate (R05633, EC 2.7.7.60). Catalysed by 2-C-methyl-D-erythritol 4-phosphate cytidylyltransferase: ispD (A964_1332).
* 4-(Cytidine 5'-diphospho)-2-C-methyl-D-erythritol <=> 2-Phospho-4-(cytidine 5'-diphospho)-2-C-methyl-D-erythritol. 4-(Cytidine 5'-diphospho)-2-C-methyl-D-erythritol + ATP <=> 2-Phospho-4-(cytidine 5'-diphospho)-2-C-methyl-D-erythritol + ADP (R05634, EC 2.7.1.148). Catalysed by 4-diphosphocytidyl-2-C-methyl-D-erythritol kinase: ispE (A964_0167).
* Pyruvate <=> L-Alanine. L-Alanine + 2-Oxoglutarate <=> Pyruvate + L-Glutamate (R00258, EC 2.6.1.2). Catalysed by alanine-synthesizing transaminase: alaA (A964_1580).
* Anthraniloyl-CoA <=> 2-Methylquinolin-4-ol. Anthraniloyl-CoA + 2 Malonyl-CoA <=> 2-Methylquinolin-4-ol + 3 CO2 + 3 CoA (R12049, EC 2.3.1.-). Catalysed by acyl carrier protein: acpP (A964_0022), acpP (A964_0351), acpP (A964_0661).
* 2-Dehydropantoate <=> (R)-Pantoate. (R)-Pantoate + NADP+ <=> 2-Dehydropantoate + NADPH + H+ (R02472, EC 1.1.1.169). Catalysed by 2-dehydropantoate 2-reductase: apbA (A964_1265).
* 5,10-Methylenetetrahydrofolate <=> 5-Methyltetrahydrofolate. 5-Methyltetrahydrofolate + NAD+ <=> 5,10-Methylenetetrahydrofolate + NADH + H+ (R07168, EC 1.5.1.54). Catalysed by methionine synthase / methylenetetrahydrofolate reductase (NADH): mmuM.
* 2-Oxo-3-hydroxy-4-phosphobutanoate <=> O-Phospho-4-hydroxy-L-threonine. O-Phospho-4-hydroxy-L-threonine + 2-Oxoglutarate <=> 2-Oxo-3-hydroxy-4-phosphobutanoate + L-Glutamate (R05085, EC 2.6.1.52). Catalysed by phosphoserine aminotransferase: serC.
* D-Glyceraldehyde 3-phosphate <=> 3-Phospho-D-glycerate. D-Glyceraldehyde 3-phosphate + NADP+ + H2O <=> 3-Phospho-D-glycerate + NADPH + H+ (R01058, EC 1.2.1.9). Catalysed by glyceraldehyde-3-phosphate dehydrogenase (NADP+): gapN (A964_0826).
* Thiamin monophosphate <=> Thiamine. Thiamin monophosphate + H2O <=> Thiamine + Orthophosphate (R02135, EC 3.1.3.100). Catalysed by ribosome biogenesis GTPase / thiamine phosphate phosphatase: rsgA (A964_1697).
* Thiamine <=> Thiamin diphosphate. ATP + Thiamine <=> AMP + Thiamin diphosphate (R00619, EC 2.7.6.2). Catalysed by thiamine pyrophosphokinase: A964_1695.
* Dethiobiotin <=> Biotin. Dethiobiotin + Sulfur donor + 2 S-Adenosyl-L-methionine + 2 e- + 2 H+ <=> Biotin + 2 L-Methionine + 2 5'-Deoxyadenosine (R01078, EC 2.8.1.6). Catalysed by biotin synthase: bioB (A964_0494).
* N-Acetyl-D-mannosamine 6-phosphate <=> N-Acetylneuraminate 9-phosphate. N-Acetylneuraminate 9-phosphate + Orthophosphate <=> N-Acetyl-D-mannosamine 6-phosphate + Phosphoenolpyruvate + H2O (R04435, EC 2.5.1.56). Catalysed by N-acetylneuraminate synthase: neuB.
* Ammonia <=> L-Glutamine. ATP + L-Glutamate + Ammonia <=> ADP + Orthophosphate + L-Glutamine (R00253, EC 6.3.1.2). Catalysed by glutamine synthetase: glnA (A964_1683).
* Chorismate <=> Anthranilate. Chorismate + Ammonia <=> Anthranilate + Pyruvate + H2O (R00985, EC 4.1.3.27). Catalysed by anthranilate synthase component II: trpG (A964_0490).
* Chorismate <=> Anthranilate. Chorismate + L-Glutamine <=> Anthranilate + Pyruvate + L-Glutamate (R00986, EC 4.1.3.27). Catalysed by anthranilate synthase component II: trpG.
* D-Galacturonate <=> D-Tagaturonate (R01983, EC 5.3.1.12). Catalysed by glucuronate isomerase: uxaC.
* L-Serine <=> Pyruvate. L-Serine <=> Pyruvate + Ammonia (R00220, EC 4.3.1.17). Catalysed by L-serine dehydratase: sdaA (A964_1992), sdaA (A964_1993).
* Decaprenol phosphate + UDP-N-acetyl-D-glucosamine <=> GlcNAc-pyrophosphoryldecaprenol. UDP-N-acetyl-D-glucosamine + Decaprenol phosphate <=> UMP + GlcNAc-pyrophosphoryldecaprenol (R12075, EC 2.7.8.35). Catalysed by UDP-GlcNAc:undecaprenyl-phosphate/decaprenyl-phosphate GlcNAc-1-phosphate transferase: A964_0153.
* S-Adenosyl-L-methionine <=> S-Adenosyl-L-homocysteine. S-Adenosyl-L-methionine + DNA cytosine <=> S-Adenosyl-L-homocysteine + 5-Methylcytosine in DNA (R04858, EC 2.1.1.37). Catalysed by DNA (cytosine-5)-methyltransferase 1: dcm (A964_0621).
* 1D-myo-Inositol 3-phosphate <=> myo-Inositol. 1D-myo-Inositol 3-phosphate + H2O <=> myo-Inositol + Orthophosphate (R01187, EC 3.1.3.25). Catalysed by myo-inositol-1(or 4)-monophosphatase: suhB (A964_0973).
* Dihydrolipoylprotein <=> Lipoylprotein. Dihydrolipoylprotein + NAD+ <=> Lipoylprotein + NADH + H+ (R03815, EC 1.8.1.4). Catalysed by dihydrolipoyl dehydrogenase: pdhD.
* 1-Acyl-sn-glycerol 3-phosphate <=> Phosphatidate. Phosphatidate + CoA <=> 1-Acyl-sn-glycerol 3-phosphate + Acyl-CoA (R02241, EC 2.3.1.51). Catalysed by 1-acyl-sn-glycerol-3-phosphate acyltransferase: plsC (A964_0782).
* (S)-1-Pyrroline-5-carboxylate <=> L-Proline. L-Proline + NAD+ <=> (S)-1-Pyrroline-5-carboxylate + NADH + H+ (R01248, EC 1.5.1.2). Catalysed by pyrroline-5-carboxylate reductase: proC.
* Chorismate <=> Prephenate (R01715, EC 5.4.99.5). Catalysed by chorismate mutase: aroA (A964_0574).
* Succinate semialdehyde <=> Succinate. Succinate semialdehyde + NAD+ + H2O <=> Succinate + NADH + H+ (R00713, EC 1.2.1.16). Catalysed by succinate-semialdehyde dehydrogenase / glutarate-semialdehyde dehydrogenase: gabD.
* Succinate semialdehyde <=> Succinate. Succinate semialdehyde + NADP+ + H2O <=> Succinate + NADPH + H+ (R00714, EC 1.2.1.16, 1.2.1.79). Catalysed by succinate-semialdehyde dehydrogenase / glutarate-semialdehyde dehydrogenase: gabD.
* alpha-D-Glucose 6-phosphate <=> D-Glucose 1-phosphate. D-Glucose 1-phosphate <=> alpha-D-Glucose 6-phosphate (R00959, EC 5.4.2.2). Catalysed by phosphoglucomutase: manB, pgm.
* Phosphatidate <=> CDP-diacylglycerol. CTP + Phosphatidate <=> Diphosphate + CDP-diacylglycerol (R01799, EC 2.7.7.41). Catalysed by phosphatidate cytidylyltransferase: cdsA (A964_1773).
* Dihydrolipoylprotein <=> Enzyme N6-(dihydrolipoyl)lysine. Dihydrolipoylprotein + Lipoyl-carrier protein E2 <=> Glycine cleavage system H + Enzyme N6-(dihydrolipoyl)lysine (R12432, EC 2.3.1.204). Catalysed by lipoyl-[GcvH]:protein N-lipoyltransferase: A964_1037.
* UDP-glucuronate <=> UDP-D-xylose. UDP-glucuronate <=> UDP-D-xylose + CO2 (R01384, EC 4.1.1.35). Catalysed by UDP-glucuronate decarboxylase: A964_1331.
* Hexadecanoic acid <=> Palmitoyl-CoA. ATP + Hexadecanoic acid + CoA <=> AMP + Palmitoyl-CoA + Diphosphate (R01280, EC 6.2.1.3). Catalysed by long-chain-fatty-acid---CoA ligase: fadD (A964_0497).
* D-Ribose 5-phosphate <=> 5-Phospho-alpha-D-ribose 1-diphosphate. ATP + D-Ribose 5-phosphate <=> AMP + 5-Phospho-alpha-D-ribose 1-diphosphate (R01049, EC 2.7.6.1). Catalysed by ribose-phosphate pyrophosphokinase: prsA (A964_0017), prsA (A964_1068).
* 2-Oxoadipate <=> Glutaryl-CoA. 2-Oxoadipate + CoA + NAD+ <=> Glutaryl-CoA + CO2 + NADH + H+ (R01933, EC 1.2.1.-). Catalysed by dihydrolipoyl dehydrogenase: pdhD.
* Malonyl-[acyl-carrier protein] + Hexadecanoyl-[acp] <=> 3-Oxostearoyl-[acp]. Hexadecanoyl-[acp] + Malonyl-[acyl-carrier protein] <=> 3-Oxostearoyl-[acp] + Acyl-carrier protein + CO2 (R07762, EC 2.3.1.179). Catalysed by 3-oxoacyl-[acyl-carrier-protein] synthase II: fabF.
* 3-Oxostearoyl-[acp] <=> (3R)-3-Hydroxyoctadecanoyl-[acyl-carrier protein]. 3-Oxostearoyl-[acp] + NADPH + H+ <=> (3R)-3-Hydroxyoctadecanoyl-[acyl-carrier protein] + NADP+ (R07763, EC 1.1.1.100). Catalysed by 3-oxoacyl-[acyl-carrier protein] reductase: fabG.
* (3R)-3-Hydroxyoctadecanoyl-[acyl-carrier protein] <=> (2E)-Octadecenoyl-[acp]. (3R)-3-Hydroxyoctadecanoyl-[acyl-carrier protein] <=> (2E)-Octadecenoyl-[acp] + H2O (R07764, EC 2.3.1.-, 4.2.1.-). Catalysed by 3-hydroxyacyl-[acyl-carrier-protein] dehydratase: fabZ.
* (2E)-Octadecenoyl-[acp] <=> Octadecanoyl-[acyl-carrier protein]. (2E)-Octadecenoyl-[acp] + NADH + H+ <=> Octadecanoyl-[acyl-carrier protein] + NAD+ (R07765, EC 1.3.1.9). Catalysed by enoyl-[acyl-carrier protein] reductase II: fabK.
* Octanoic acid <=> [Lipoyl-carrier protein E2]-N6-octanoyl-L-lysine. ATP + Octanoic acid + Lipoyl-carrier protein E2 <=> [Lipoyl-carrier protein E2]-N6-octanoyl-L-lysine + AMP + Diphosphate (R12429, EC 6.3.1.20). Catalysed by lipoate---protein ligase: lplA (A964_0885), lplA (A964_1031).
* Retinol <=> Retinal. Retinol + NAD+ <=> Retinal + NADH + H+ (R02124, EC 1.1.1.1). Catalysed by alcohol dehydrogenase, propanol-preferring: adhP (A964_0053).
* CoA <=> Acyl-carrier protein. CoA + Apo-[acyl-carrier protein] <=> Adenosine 3',5'-bisphosphate + Acyl-carrier protein (R01625, EC 2.7.8.7). Catalysed by holo-[acyl-carrier protein] synthase: acpS (A964_1589).
* Acetoacetyl-CoA <=> (S)-3-Hydroxybutanoyl-CoA. (S)-3-Hydroxybutanoyl-CoA + NADP+ <=> Acetoacetyl-CoA + NADPH + H+ (R01976, EC 1.1.1.157). Catalysed by 3-hydroxybutyryl-CoA dehydrogenase: paaH.
* Propanoyl-CoA <=> Propanoyl phosphate. Propanoyl-CoA + Orthophosphate <=> Propanoyl phosphate + CoA (R00921, EC 2.3.1.8). Catalysed by phosphate acetyltransferase: pta.
* L-Glutamate <=> L-Glutamine. L-Glutamine + H2O <=> L-Glutamate + Ammonia (R00256, EC 6.3.5.5). Catalysed by carbamoyl-phosphate synthase large subunit: carB; carbamoyl-phosphate synthase small subunit: carA.
* L-Glutamate <=> D-Glutamate (R00260, EC 5.1.1.3). Catalysed by glutamate racemase: murI (A964_1506).
* Pyridoxine <=> Pyridoxine phosphate. ATP + Pyridoxine <=> ADP + Pyridoxine phosphate (R01909, EC 2.7.1.35). Catalysed by pyridoxine kinase: pdxY (A964_0104).
* Glycine <=> L-Threonine. L-Threonine <=> Glycine + Acetaldehyde (R00751, EC 4.1.2.48). Catalysed by threonine aldolase: ltaE (A964_1676).
* Ammonia <=> Carbamoyl phosphate. ATP + Ammonia + HCO3- <=> ADP + Carbamoyl phosphate + H2O (R00150, EC 2.7.2.2). Catalysed by carbamate kinase: arcC (A964_1972), arcC (A964_2014).
* Acetyl phosphate <=> Acetate. Acetyl phosphate + H2O <=> Acetate + Orthophosphate (R00317, EC 3.6.1.7). Catalysed by acylphosphatase: acyP (A964_1513).
* Pyruvate <=> Acetyl-CoA. Pyruvate + CoA + NAD+ <=> Acetyl-CoA + CO2 + NADH + H+ (R00209, EC 1.2.1.104). Catalysed by pyruvate dehydrogenase E1 component subunit alpha: pdhA (A964_0881); pyruvate dehydrogenase E1 component subunit beta: pdhB (A964_0882); dihydrolipoyl dehydrogenase: pdhD; pyruvate dehydrogenase E2 component (dihydrolipoyllysine-residue acetyltransferase): aceF (A964_0883).
* Pyruvate <=> Acetyl-CoA. Acetyl-CoA + Formate <=> CoA + Pyruvate (R00212, EC 2.3.1.54). Catalysed by formate C-acetyltransferase: pflD (A964_1632).
* Pyruvate <=> (S)-Lactate. (S)-Lactate + NAD+ <=> Pyruvate + NADH + H+ (R00703, EC 1.1.1.27). Catalysed by L-lactate dehydrogenase: A964_0131, ldh (A964_0937).
* Pyruvate <=> (R)-Lactate. (R)-Lactate + NAD+ <=> Pyruvate + NADH + H+ (R00704, EC 1.1.1.28). Catalysed by D-lactate dehydrogenase: ldhA (A964_0693).
* Pyruvate <=> L-Cysteine. L-Cysteine + H2O <=> Hydrogen sulfide + Pyruvate + Ammonia (R00782, EC 4.4.1.13). Catalysed by cysteine-S-conjugate beta-lyase: malY.
* L-Cystine <=> Thiocysteine. L-Cystine + H2O <=> Pyruvate + Ammonia + Thiocysteine (R02408, EC 4.4.1.13). Catalysed by cysteine-S-conjugate beta-lyase: malY.
* D-Alanine <=> D-Alanyl-D-alanine. ATP + 2 D-Alanine <=> ADP + Orthophosphate + D-Alanyl-D-alanine (R01150, EC 6.3.2.4). Catalysed by D-alanine-D-alanine ligase: ddl (A964_0769).
* D-Alanine <=> O-D-Alanyl-poly(ribitol phosphate). ATP + D-Alanine + Poly(ribitol phosphate) <=> AMP + Diphosphate + O-D-Alanyl-poly(ribitol phosphate) (R02718, EC 6.1.1.13). Catalysed by D-alanine--poly(phosphoribitol) ligase subunit 1: dltA (A964_1711); D-alanine--poly(phosphoribitol) ligase subunit 2: dltC (A964_1709).
* L-Cysteine + [Enzyme]-cysteine <=> [Enzyme]-S-sulfanylcysteine. [Enzyme]-cysteine + L-Cysteine <=> [Enzyme]-S-sulfanylcysteine + L-Alanine (R07460, EC 2.8.1.7). Catalysed by cysteine desulfurase: iscS (A964_1069), iscS (A964_1287).
* Phosphoenolpyruvate <=> Pyruvate. Nucleoside triphosphate + Pyruvate <=> NDP + Phosphoenolpyruvate (R02320, EC 2.7.1.40). Catalysed by pyruvate kinase: A964_0920.
* 2-Oxoglutarate <=> Succinyl-CoA. 2-Oxoglutarate + CoA + NAD+ <=> Succinyl-CoA + CO2 + NADH + H+ (R08549, EC 1.2.1.105). Catalysed by dihydrolipoyl dehydrogenase: pdhD.
* 2-Hydroxy-6-oxoocta-2,4,7-trienoate <=> 3-Vinylcatechol. 3-Vinylcatechol + Oxygen <=> 2-Hydroxy-6-oxoocta-2,4,7-trienoate (R05404, EC 1.13.11.2). Catalysed by catechol 2,3-dioxygenase: A964_1926.
* 2-Phenylacetamide <=> Phenylacetic acid. 2-Phenylacetamide + H2O <=> Phenylacetic acid + Ammonia (R02540, EC 3.5.1.4). Catalysed by amidase: A964_1386, amiE (A964_1517).
* GTP <=> Guanosine 3'-diphosphate 5'-triphosphate. ATP + GTP <=> AMP + Guanosine 3'-diphosphate 5'-triphosphate (R00429, EC 2.7.6.5). Catalysed by GTP diphosphokinase / guanosine-3',5'-bis(diphosphate) 3'-diphosphatase: relA (A964_1799); GTP pyrophosphokinase: A964_1066, A964_1243.
* Guanosine 3',5'-bis(diphosphate) <=> GDP. Guanosine 3',5'-bis(diphosphate) + H2O <=> GDP + Diphosphate (R00336, EC 3.1.7.2). Catalysed by GTP diphosphokinase / guanosine-3',5'-bis(diphosphate) 3'-diphosphatase: relA.
* GDP <=> GTP. GTP + Pyruvate <=> GDP + Phosphoenolpyruvate (R00430, EC 2.7.1.40). Catalysed by pyruvate kinase: A964_0920.
* Guanine <=> GMP. GMP + Diphosphate <=> Guanine + 5-Phospho-alpha-D-ribose 1-diphosphate (R01229, EC 2.4.2.22, 2.4.2.8). Catalysed by hypoxanthine phosphoribosyltransferase: hprT (A964_0014); xanthine phosphoribosyltransferase: xpt (A964_1057).
* Xanthine <=> Xanthosine 5'-phosphate. Xanthosine 5'-phosphate + Diphosphate <=> Xanthine + 5-Phospho-alpha-D-ribose 1-diphosphate (R02142, EC 2.4.2.22, 2.4.2.8). Catalysed by hypoxanthine phosphoribosyltransferase: hprT; xanthine phosphoribosyltransferase: xpt.
* Xanthosine 5'-phosphate <=> Xanthosine. Xanthosine 5'-phosphate + H2O <=> Xanthosine + Orthophosphate (R02719, EC 3.1.3.5). Catalysed by 5'-nucleotidase: A964_1247.
* Xanthosine <=> Xanthine. Xanthosine + Orthophosphate <=> Xanthine + alpha-D-Ribose 1-phosphate (R02297, EC 2.4.2.1). Catalysed by purine-nucleoside phosphorylase: punA; purine-nucleoside phosphorylase: deoD.
* dGTP <=> dGMP. dGTP + H2O <=> dGMP + Diphosphate (R01855, EC 3.6.1.-). Catalysed by XTP/dITP diphosphohydrolase: rdgB (A964_1505).
* Deoxyguanosine <=> dGMP. dGMP + H2O <=> Deoxyguanosine + Orthophosphate (R01968, EC 3.1.3.5). Catalysed by 5'-nucleotidase: A964_1247.
* Deoxyguanosine <=> Guanine. Deoxyguanosine + Orthophosphate <=> Guanine + 2-Deoxy-D-ribose 1-phosphate (R01969, EC 2.4.2.1). Catalysed by purine-nucleoside phosphorylase: punA; purine-nucleoside phosphorylase: deoD.
* GTP <=> dGTP. GTP + Formate <=> dGTP + CO2 + H2O (R11633, EC 1.1.98.6). Catalysed by ribonucleoside-triphosphate reductase (formate): nrdD (A964_1932).
* Dihydrofolate <=> Folate. Dihydrofolate + NAD+ <=> Folate + NADH + H+ (R02235, EC 1.5.1.3). Catalysed by dihydrofolate reductase: folA.
* Folate <=> Tetrahydrofolate. Tetrahydrofolate + 2 NAD+ <=> Folate + 2 NADH + 2 H+ (R00937, EC 1.5.1.3). Catalysed by dihydrofolate reductase: folA.
* Folinic acid <=> 5,10-Methenyltetrahydrofolate. ATP + Folinic acid + H+ <=> ADP + Orthophosphate + 5,10-Methenyltetrahydrofolate (R02301, EC 6.3.3.2). Catalysed by 5-formyltetrahydrofolate cyclo-ligase: A964_0409.
* Tetrahydrofolate <=> 10-Formyltetrahydrofolate. L-Methionyl-tRNA + 10-Formyltetrahydrofolate <=> Tetrahydrofolate + N-Formylmethionyl-tRNA (R03940, EC 2.1.2.9). Catalysed by methionyl-tRNA formyltransferase: fmt (A964_0323).
* Tetrahydrofolate <=> 5,10-Methenyltetrahydrofolate. 5'-Phosphoribosylglycinamide + 5,10-Methenyltetrahydrofolate + H2O <=> 5'-Phosphoribosyl-N-formylglycinamide + Tetrahydrofolate (R04326, EC 2.1.2.2). Catalysed by phosphoribosylglycinamide formyltransferase 1: purN.
* Folate <=> Tetrahydrofolate. Tetrahydrofolate + 2 NADP+ <=> Folate + 2 NADPH + 2 H+ (R00940, EC 1.5.1.3). Catalysed by dihydrofolate reductase: folA.
* Dihydrofolate <=> Folate. Dihydrofolate + NADP+ <=> Folate + NADPH + H+ (R02236, EC 1.5.1.3). Catalysed by dihydrofolate reductase: folA.
* Adenosine <=> Adenine. Adenosine + Orthophosphate <=> Adenine + alpha-D-Ribose 1-phosphate (R01561, EC 2.4.2.1). Catalysed by purine-nucleoside phosphorylase: punA; purine-nucleoside phosphorylase: deoD.
* AMP <=> Adenine. AMP + Diphosphate <=> Adenine + 5-Phospho-alpha-D-ribose 1-diphosphate (R00190, EC 2.4.2.7). Catalysed by adenine phosphoribosyltransferase: apt (A964_1178).
* dATP <=> dADP. dATP + Pyruvate <=> dADP + Phosphoenolpyruvate (R01138, EC 2.7.1.40). Catalysed by pyruvate kinase: A964_0920.
* dADP <=> dAMP. ATP + dAMP <=> ADP + dADP (R01547, EC 2.7.4.3). Catalysed by adenylate kinase: adk.
* dAMP <=> Deoxyadenosine. dAMP + H2O <=> Deoxyadenosine + Orthophosphate (R02088, EC 3.1.3.5). Catalysed by 5'-nucleotidase: A964_1247.
* Deoxyadenosine <=> Deoxyinosine. Deoxyadenosine + H2O <=> Deoxyinosine + Ammonia (R02556, EC 3.5.4.4). Catalysed by adenosine deaminase: add.
* Deoxyadenosine <=> Adenine. Deoxyadenosine + Orthophosphate <=> Adenine + 2-Deoxy-D-ribose 1-phosphate (R02557, EC 2.4.2.1). Catalysed by purine-nucleoside phosphorylase: punA; purine-nucleoside phosphorylase: deoD.
* ATP <=> dATP. ATP + Formate <=> dATP + CO2 + H2O (R11634, EC 1.1.98.6). Catalysed by ribonucleoside-triphosphate reductase (formate): nrdD.
* L-Methionine <=> L-Methionine S-oxide. L-Methionine + Thioredoxin disulfide + H2O <=> L-Methionine S-oxide + Thioredoxin (R02025, EC 1.8.4.14). Catalysed by L-methionine (R)-S-oxide reductase: A964_0830.
* 1-(5'-Phosphoribosyl)-5-amino-4-imidazolecarboxamide <=> 5-Amino-4-imidazolecarboxyamide. 1-(5'-Phosphoribosyl)-5-amino-4-imidazolecarboxamide + Diphosphate <=> 5-Amino-4-imidazolecarboxyamide + 5-Phospho-alpha-D-ribose 1-diphosphate (R04378, EC 2.4.2.7). Catalysed by adenine phosphoribosyltransferase: apt.
* Hypoxanthine <=> Deoxyinosine. Deoxyinosine + Orthophosphate <=> Hypoxanthine + 2-Deoxy-D-ribose 1-phosphate (R02748, EC 2.4.2.1). Catalysed by purine-nucleoside phosphorylase: punA; purine-nucleoside phosphorylase: deoD.
* IMP <=> Hypoxanthine. IMP + Diphosphate <=> Hypoxanthine + 5-Phospho-alpha-D-ribose 1-diphosphate (R01132, EC 2.4.2.8). Catalysed by hypoxanthine phosphoribosyltransferase: hprT.
* IMP <=> GMP. IMP + Ammonia + NADP+ <=> GMP + NADPH + H+ (R01134, EC 1.7.1.7). Catalysed by GMP reductase: guaC (A964_1058).
* Dimethylallyl diphosphate <=> tRNA containing 6-isopentenyladenosine. Dimethylallyl diphosphate + tRNA adenine <=> Diphosphate + tRNA containing 6-isopentenyladenosine (R01122, EC 2.5.1.75). Catalysed by tRNA dimethylallyltransferase: miaA (A964_1185).
* 3-Methyl-2-oxobutanoic acid <=> L-Valine. L-Valine + Pyruvate <=> 3-Methyl-2-oxobutanoic acid + L-Alanine (R01215, EC 2.6.1.66). Catalysed by alanine-synthesizing transaminase: alaA.
* 2-Oxobutanoate <=> Propanoyl-CoA. 2-Oxobutanoate + CoA <=> Propanoyl-CoA + Formate (R06987, EC 2.3.1.54). Catalysed by formate C-acetyltransferase: pflD.
* D-Fructose <=> D-Fructose 6-phosphate. ATP + D-Fructose <=> ADP + D-Fructose 6-phosphate (R00760, EC 2.7.1.4). Catalysed by fructokinase: scrK (A964_1593).
* D-Fructose 1-phosphate <=> Glycerone phosphate. D-Fructose 1-phosphate <=> Glycerone phosphate + D-Glyceraldehyde (R02568, EC 4.1.2.13). Catalysed by fructose-bisphosphate aldolase, class II: fbaA.
* D-Fructose 1-phosphate <=> D-Fructose 1,6-bisphosphate. ATP + D-Fructose 1-phosphate <=> ADP + D-Fructose 1,6-bisphosphate (R13203, EC 2.7.1.56). Catalysed by 1-phosphofructokinase: fruK (A964_1261).
* D-Mannose <=> D-Mannose 6-phosphate. Protein N(pi)-phospho-L-histidine + D-Mannose <=> Protein histidine + D-Mannose 6-phosphate (R02630, EC 2.7.1.191). Catalysed by mannose PTS system EIIA component: manX (A964_1810); mannose PTS system EIIAB component: manX (A964_0367); mannose PTS system EIIC component: manY (A964_0366); mannose PTS system EIID component: manZ (A964_0365), manZ (A964_1807).
* D-Fructose <=> D-Fructose 1-phosphate. Protein N(pi)-phospho-L-histidine + D-Fructose <=> Protein histidine + D-Fructose 1-phosphate (R03232, EC 2.7.1.202). Catalysed by fructose PTS system EIIA component: fruB (A964_1657); fructose PTS system EIIB component: fruA (A964_1658); fructose PTS system EIIBC or EIIC component: fruB (A964_1260), fruA (A964_1656).
* alpha-D-Glucose <=> beta-D-Glucose (R01602, EC 5.1.3.3). Catalysed by aldose 1-epimerase: A964_0467.
* beta-D-Glucose <=> beta-D-Glucose 6-phosphate. ATP + beta-D-Glucose <=> ADP + beta-D-Glucose 6-phosphate (R01600, EC 2.7.1.2). Catalysed by glucokinase: glk.
* CMP <=> Cytidine. CMP + H2O <=> Cytidine + Orthophosphate (R00511, EC 3.1.3.5). Catalysed by 5'-nucleotidase: A964_1247.
* Cytidine <=> Uridine. Cytidine + H2O <=> Uridine + Ammonia (R01878, EC 3.5.4.5). Catalysed by cytidine deaminase: cdd (A964_0931).
* CMP <=> Cytidine. ATP + Cytidine <=> ADP + CMP (R00513, EC 2.7.1.48). Catalysed by uridine kinase: udk (A964_0829).
* CMP <=> Cytidine. UTP + Cytidine <=> UDP + CMP (R00516). Catalysed by uridine kinase: udk.
* CMP <=> Cytidine. GTP + Cytidine <=> GDP + CMP (R00517, EC 2.7.1.48). Catalysed by uridine kinase: udk.
* CMP <=> Cytidine. dATP + Cytidine <=> dADP + CMP (R01548). Catalysed by uridine kinase: udk.
* CMP <=> Cytidine. dGTP + Cytidine <=> dGDP + CMP (R02091). Catalysed by uridine kinase: udk.
* CMP <=> Cytidine. dCTP + Cytidine <=> dCDP + CMP (R02371). Catalysed by uridine kinase: udk.
* CMP <=> Cytidine. dUTP + Cytidine <=> dUDP + CMP (R02372). Catalysed by uridine kinase: udk.
* CDP <=> CMP. ATP + CMP <=> ADP + CDP (R00512, EC 2.7.4.25). Catalysed by CMP/dCMP kinase: cmk (A964_1299).
* dUDP <=> dUMP. ATP + dUMP <=> ADP + dUDP (R02098, EC 2.7.4.9). Catalysed by dTMP kinase: tmk.
* dUMP <=> dCMP. dCMP + H2O <=> dUMP + Ammonia (R01663, EC 3.5.4.12). Catalysed by dCMP deaminase: comEB (A964_1607).
* dUTP <=> UTP. UTP + Formate <=> dUTP + CO2 + H2O (R11635, EC 1.1.98.6). Catalysed by ribonucleoside-triphosphate reductase (formate): nrdD.
* CTP <=> dCTP. CTP + Formate <=> dCTP + CO2 + H2O (R11636, EC 1.1.98.6). Catalysed by ribonucleoside-triphosphate reductase (formate): nrdD.
* L-Serine <=> Dehydroalanine. L-Serine <=> Dehydroalanine + H2O (R00590, EC 4.3.1.17). Catalysed by L-serine dehydratase: sdaA.
* L-Serine <=> 5,10-Methylenetetrahydromethanopterin. L-Serine + 5,6,7,8-Tetrahydromethanopterin <=> 5,10-Methylenetetrahydromethanopterin + Glycine + H2O (R09099, EC 2.1.2.1). Catalysed by glycine hydroxymethyltransferase: glyA.
* Chitobiose <=> N-Acetyl-D-glucosamine. Chitobiose + H2O <=> 2 N-Acetyl-D-glucosamine (R00022, EC 3.2.1.52). Catalysed by beta-N-acetylhexosaminidase: nagZ (A964_0704).
* Hydroxyproline <=> L-1-Pyrroline-3-hydroxy-5-carboxylate. Hydroxyproline + NAD+ <=> L-1-Pyrroline-3-hydroxy-5-carboxylate + NADH + H+ (R03291, EC 1.5.1.2). Catalysed by pyrroline-5-carboxylate reductase: proC.
* Hydroxyproline <=> L-1-Pyrroline-3-hydroxy-5-carboxylate. Hydroxyproline + NADP+ <=> L-1-Pyrroline-3-hydroxy-5-carboxylate + NADPH + H+ (R03293, EC 1.5.1.2). Catalysed by pyrroline-5-carboxylate reductase: proC.
* alpha-D-Ribose 1-phosphate <=> D-Ribose 5-phosphate (R01057, EC 5.4.2.2, 5.4.2.7). Catalysed by phosphoglucomutase: manB, pgm; phosphopentomutase: deoB (A964_1155), deoB (A964_1914).
* UMP <=> Uridine. UMP + H2O <=> Uridine + Orthophosphate (R00963, EC 3.1.3.5). Catalysed by 5'-nucleotidase: A964_1247.
* UMP <=> Uracil. UMP + Diphosphate <=> Uracil + 5-Phospho-alpha-D-ribose 1-diphosphate (R00966, EC 2.4.2.9). Catalysed by uracil phosphoribosyltransferase: upp (A964_1492); pyrimidine operon attenuation protein / uracil phosphoribosyltransferase: pyrR (A964_1278).
* UMP <=> Uridine. UTP + Uridine <=> UDP + UMP (R00967). Catalysed by uridine kinase: udk.
* UMP <=> Uridine. GTP + Uridine <=> GDP + UMP (R00968, EC 2.7.1.48). Catalysed by uridine kinase: udk.
* UMP <=> Uridine. ITP + Uridine <=> IDP + UMP (R00970). Catalysed by uridine kinase: udk.
* UMP <=> Uridine. dGTP + Uridine <=> dGDP + UMP (R01880). Catalysed by uridine kinase: udk.
* UMP <=> Uridine. dTTP + Uridine <=> dTDP + UMP (R02097). Catalysed by uridine kinase: udk.
* UMP <=> Uridine. dCTP + Uridine <=> dCDP + UMP (R02327). Catalysed by uridine kinase: udk.
* UMP <=> Uridine. dUTP + Uridine <=> dUDP + UMP (R02332). Catalysed by uridine kinase: udk.
* Thiamin diphosphate <=> Thiamin monophosphate. Thiamin diphosphate + H2O <=> Thiamin monophosphate + Orthophosphate (R00615, EC 3.6.1.-). Catalysed by ribosome biogenesis GTPase / thiamine phosphate phosphatase: rsgA.
* Thiamin diphosphate <=> Thiamin triphosphate. Thiamin diphosphate + ADP <=> Thiamin triphosphate + AMP (R11319, EC 2.7.4.3). Catalysed by adenylate kinase: adk.
* Inositol 1-phosphate <=> myo-Inositol. Inositol 1-phosphate + H2O <=> myo-Inositol + Orthophosphate (R01185, EC 3.1.3.25). Catalysed by myo-inositol-1(or 4)-monophosphatase: suhB.
* Links Ubiquinol and Ubiquinone. 2 Ubiquinol + Oxygen + 4 H+ <=> 2 Ubiquinone + 2 H2O + 4 H+ (R11325, EC 7.1.1.7). Catalysed by cytochrome bd ubiquinol oxidase subunit I: cydA (A964_1647); cytochrome bd ubiquinol oxidase subunit II: cydB (A964_1646).
* L-Homocysteine <=> L-Methionine. S-Methyl-L-methionine + L-Homocysteine <=> 2 L-Methionine (R11063, EC 2.1.1.10). Catalysed by homocysteine S-methyltransferase: mmuM (A964_1219).
* UDP-N-acetylmuramoyl-L-alanyl-gamma-D-glutamyl-meso-2,6-diaminopimelate <=> UDP-N-acetylmuramoyl-L-alanyl-D-glutamyl-6-carboxy-L-lysyl-D-alanyl-D-alanine. ATP + UDP-N-acetylmuramoyl-L-alanyl-gamma-D-glutamyl-meso-2,6-diaminopimelate + D-Alanyl-D-alanine <=> ADP + Orthophosphate + UDP-N-acetylmuramoyl-L-alanyl-D-glutamyl-6-carboxy-L-lysyl-D-alanyl-D-alanine (R04617, EC 6.3.2.10). Catalysed by UDP-N-acetylmuramoyl-tripeptide--D-alanyl-D-alanine ligase: murF (A964_0770).
* UDP-N-acetylmuramoyl-L-alanyl-D-glutamyl-6-carboxy-L-lysyl-D-alanyl-D-alanine <=> Undecaprenyl-diphospho-N-acetylmuramoyl-L-alanyl-D-glutamyl-meso-2,6-diaminopimeloyl-D-alanyl-D-alanine. UDP-N-acetylmuramoyl-L-alanyl-D-glutamyl-6-carboxy-L-lysyl-D-alanyl-D-alanine + di-trans,poly-cis-Undecaprenyl phosphate <=> UMP + Undecaprenyl-diphospho-N-acetylmuramoyl-L-alanyl-D-glutamyl-meso-2,6-diaminopimeloyl-D-alanyl-D-alanine (R05630, EC 2.7.8.13). Catalysed by phospho-N-acetylmuramoyl-pentapeptide-transferase: mraY (A964_0296).
* Undecaprenyl-diphospho-N-acetylmuramoyl-L-alanyl-D-glutamyl-meso-2,6-diaminopimeloyl-D-alanyl-D-alanine <=> Undecaprenyl-diphospho-N-acetylmuramoyl-(N-acetylglucosamine)-L-alanyl-D-glutamyl-meso-2,6-diaminopimeloyl-D-alanyl-D-alanine. Undecaprenyl-diphospho-N-acetylmuramoyl-L-alanyl-D-glutamyl-meso-2,6-diaminopimeloyl-D-alanyl-D-alanine + UDP-N-acetyl-alpha-D-glucosamine <=> Undecaprenyl-diphospho-N-acetylmuramoyl-(N-acetylglucosamine)-L-alanyl-D-glutamyl-meso-2,6-diaminopimeloyl-D-alanyl-D-alanine + UDP (R05032, EC 2.4.1.227). Catalysed by UDP-N-acetylglucosamine--N-acetylmuramyl-(pentapeptide) pyrophosphoryl-undecaprenol N-acetylglucosamine transferase: murG (A964_0506).
* Sucrose <=> D-Glucose + D-Fructose. Sucrose + H2O <=> D-Fructose + D-Glucose (R00801, EC 3.2.1.26). Catalysed by beta-fructofuranosidase: sacA (A964_1595).
* alpha,alpha'-Trehalose 6-phosphate <=> D-Glucose. H2O + alpha,alpha'-Trehalose 6-phosphate <=> D-Glucose + D-Glucose 6-phosphate (R00837, EC 3.2.1.93). Catalysed by trehalose-6-phosphate hydrolase: treC (A964_0208).
* 3-Dehydro-L-gulonate <=> 3-Dehydro-L-gulonate 6-phosphate. 3-Dehydro-L-gulonate + ATP <=> 3-Dehydro-L-gulonate 6-phosphate + ADP (R07127, EC 2.7.1.53). Catalysed by L-xylulokinase: lyxK (A964_1723).
* L-Xylulose <=> L-Xylulose 5-phosphate. ATP + L-Xylulose <=> ADP + L-Xylulose 5-phosphate (R01901, EC 2.7.1.53). Catalysed by L-xylulokinase: lyxK.
* L-Xylulose 1-phosphate <=> Glycolaldehyde. L-Xylulose 1-phosphate <=> Glycerone phosphate + Glycolaldehyde (R01785, EC 4.1.2.19). Catalysed by rhamnulose-1-phosphate aldolase: rhaD (A964_0454).
* (Indol-3-yl)acetamide <=> Indole-3-acetate. (Indol-3-yl)acetamide + H2O <=> Indole-3-acetate + Ammonia (R03096, EC 3.5.1.4). Catalysed by amidase: A964_1386, amiE.
* Nicotinate D-ribonucleotide <=> Nicotinate. Nicotinate D-ribonucleotide + Diphosphate + ADP + Orthophosphate <=> Nicotinate + 5-Phospho-alpha-D-ribose 1-diphosphate + ATP + H2O + H+ (R01724, EC 6.3.4.21). Catalysed by nicotinate phosphoribosyltransferase: pncB (A964_0303).
* Nicotinate D-ribonucleotide <=> Nicotinate D-ribonucleoside. Nicotinate D-ribonucleotide + H2O <=> Nicotinate D-ribonucleoside + Orthophosphate (R03346, EC 3.1.3.5). Catalysed by 5'-nucleotidase: A964_1247.
* Nicotinate D-ribonucleoside <=> Nicotinate. Nicotinate D-ribonucleoside + Orthophosphate <=> Nicotinate + alpha-D-Ribose 1-phosphate + H+ (R02295, EC 2.4.2.1). Catalysed by purine-nucleoside phosphorylase: punA; purine-nucleoside phosphorylase: deoD.
* NAD+ <=> NADP+. ATP + NAD+ <=> ADP + NADP+ (R00104, EC 2.7.1.23). Catalysed by NAD+ kinase: ppnK (A964_1065).
* dGDP <=> dGTP. dGTP + Pyruvate <=> dGDP + Phosphoenolpyruvate (R01858, EC 2.7.1.40). Catalysed by pyruvate kinase: A964_0920.
* dGDP <=> dGMP. ATP + dGMP <=> ADP + dGDP (R02090, EC 2.7.4.8). Catalysed by guanylate kinase: gmk.
* dCDP <=> dCMP. ATP + dCMP <=> ADP + dCDP (R01665, EC 2.7.4.25). Catalysed by CMP/dCMP kinase: cmk.
* L-Alanine <=> D-Alanine (R00401, EC 5.1.1.1). Catalysed by alanine racemase: alr (A964_1588).
* 2,3-Dihydroxytoluene <=> 2-Hydroxy-6-keto-2,4-heptadienoate. 2,3-Dihydroxytoluene + Oxygen <=> 2-Hydroxy-6-keto-2,4-heptadienoate (R04089, EC 1.13.11.2). Catalysed by catechol 2,3-dioxygenase: A964_1926.
* L-Citrulline <=> L-Arginine. L-Arginine + H2O <=> L-Citrulline + Ammonia (R00552, EC 3.5.3.6). Catalysed by arginine deiminase: arcA (A964_2010).
* 4-Guanidinobutanamide <=> 4-Guanidinobutanoate. 4-Guanidinobutanamide + H2O <=> 4-Guanidinobutanoate + Ammonia (R03180, EC 3.5.1.4). Catalysed by amidase: A964_1386, amiE.
* Pyridoxamine phosphate <=> Pyridoxamine. ATP + Pyridoxamine <=> ADP + Pyridoxamine phosphate (R02493, EC 2.7.1.35). Catalysed by pyridoxine kinase: pdxY.
* O-Phospho-L-serine <=> L-Cysteine. O-Phospho-L-serine + Hydrogen sulfide <=> L-Cysteine + Orthophosphate (R07274, EC 2.5.1.47). Catalysed by cysteine synthase: cysK.
* Thiamine <=> 5-(2-Hydroxyethyl)-4-methylthiazole + 4-Amino-5-hydroxymethyl-2-methylpyrimidine. Thiamine + H2O <=> 4-Amino-5-hydroxymethyl-2-methylpyrimidine + 5-(2-Hydroxyethyl)-4-methylthiazole + H+ (R02133, EC 3.5.99.2). Catalysed by thiaminase (transcriptional activator TenA): tenA (A964_0842).
* 4-Amino-5-aminomethyl-2-methylpyrimidine <=> 4-Amino-5-hydroxymethyl-2-methylpyrimidine. 4-Amino-5-aminomethyl-2-methylpyrimidine + H2O <=> 4-Amino-5-hydroxymethyl-2-methylpyrimidine + Ammonia (R09993, EC 3.5.99.2). Catalysed by thiaminase (transcriptional activator TenA): tenA.
* Thymidine <=> dTMP. ATP + Thymidine <=> ADP + dTMP (R01567, EC 2.7.1.21). Catalysed by thymidine kinase: tdk (A964_1050).
* Thymidine <=> dTMP. dTMP + H2O <=> Thymidine + Orthophosphate (R01569, EC 3.1.3.5). Catalysed by 5'-nucleotidase: A964_1247.
